guanine and guanosine salvage II in an organism or community that the file does not name
Subsystem of filtered-Reactions.tbl (DriesClose/Validation-PaRMMoSaHN), a genome-scale metabolic model of an organism or community that the file does not name. It holds 7 reactions and 3 genes.

1. AMP:diphosphate phospho-D-ribosyltransferase (rxn00139_c0), EC 2.4.2.8
   PRPP + Adenine -> PPi + H+ + AMP  (cytosol)
   Genes: EGBHEG_21595 or EGBHEG_22605

2. IMP:diphosphate phospho-D-ribosyltransferase (rxn00836_c0), EC 2.4.2.8
   PRPP + HYXN -> PPi + H+ + IMP  (cytosol)
   Genes: EGBHEG_22605

3. GMP:diphosphate 5-phospho-alpha-D-ribosyltransferase (rxn00915_c0), EC 2.4.2.22
   PRPP + Guanine -> PPi + H+ + GMP  (cytosol)
   Genes: EGBHEG_03315 or EGBHEG_21595 or EGBHEG_22605

4. XMP:pyrophosphate phosphoribosyltransferase (rxn01544_c0), EC 2.4.2.22
   PRPP + XAN -> PPi + H+ + XMP  (cytosol)
   Genes: EGBHEG_03315 or EGBHEG_22605

5. 6-thioinosine 5'-monophosphate:diphosphate phospho-D-ribosyltransferase (rxn11765_c0), EC 2.4.2.8
   PRPP + Mercaptopurine <-> PPi + 6-Thioinosine 5'-monophosphate  (cytosol)
   Genes: EGBHEG_22605

6. 6-methylthiopurine 5'-monophosphate ribonucleotide:diphosphate phospho-D-ribosyltransferase (rxn11766_c0), EC 2.4.2.8
   PRPP + 6-Methylmercaptopurine -> PPi + 6-Methylthioinosine-5'-monophosphate  (cytosol)
   Genes: EGBHEG_22605

7. 6-thioguanosine monophosphate:diphosphate phospho-D-ribosyltransferase (rxn11773_c0), EC 2.4.2.8
   PRPP + Thioguanine <-> PPi + 6-Thioguanosine monophosphate  (cytosol)
   Genes: EGBHEG_22605

Genes: EGBHEG_21595, EGBHEG_22605, EGBHEG_03315